Organism: Saccharomyces cerevisiae S288C
Source: YMDB

## Reactions of these enzymes among the pathway's metabolites
1. PA(15:1(11Z)/15:1(11Z)) + Hydrogen Ion + Cytidine triphosphate => Pyrophosphate + CDP-DG(15:1(11Z)/15:1(11Z)); enzyme: Phosphatidate cytidylyltransferase (CDS1), Phosphatidate cytidylyltransferase, mitochondrial (TAM41)
2. CDP-DG(15:1(11Z)/15:1(11Z)) + Glycerol 3-phosphate => PGP(15:1(11Z)/15:1(11Z)) + Hydrogen Ion + Cytidine monophosphate; enzyme: CDP-diacylglycerol--glycerol-3-phosphate 3-phosphatidyltransferase (PGS1)
3. PGP(15:1(11Z)/15:1(11Z)) + Water => Phosphate + PG(15:1(11Z)/15:1(11Z)); enzyme: Phosphatidylglycerophosphatase GEP4, mitochondrial (GEP4)
4. PG(15:1(11Z)/15:1(11Z)) + CDP-DG(15:1(11Z)/25:0) => Cytidine monophosphate + Hydrogen Ion + CL(15:1(11Z)/15:1(11Z)/15:1(11Z)/25:0); enzyme: Cardiolipin synthase (CRD1)
5. CL(15:1(11Z)/15:1(11Z)/15:1(11Z)/25:0) => 1-MLCL(0:0/16:0/16:0/16:0); enzyme: Cld1p (N1P9W4)
6. 2-MLCL(16:0/16:0/16:0/0:0) => CL(15:1(11Z)/15:1(11Z)/15:1(11Z)/25:0); enzyme: Taz1p (N1NWI7)

## Proteins
Probable 1-acyl-sn-glycerol-3-phosphate acyltransferase (SLC1, YDL052C, P33333); Glycerol-3-phosphate O-acyltransferase 1 (GPT1, YBL011W, P32784); Glycerol-3-phosphate O-acyltransferase 2 (GPT2, YKR067W, P36148); Lysophospholipid acyltransferase (ALE1, YOR175C, Q08548); CDP-diacylglycerol--glycerol-3-phosphate 3-phosphatidyltransferase (PGS1, YCL004W, P25578); Phosphatidate cytidylyltransferase (CDS1, YBR029C, P38221); Cardiolipin synthase (CRD1, YDL142C, Q07560); Lipase 5 (TGL5, YOR081C, Q12043); Lipase 4 (TGL4, YKR089C, P36165); Phosphatidylglycerophosphatase GEP4, mitochondrial (GEP4, YHR100C, P38812); Taz1p (N1NWI7); Cld1p (N1P9W4); Mitochondrial distribution and morphology protein 35 (MDM35, YKL053C-A, O60200); Mitochondrial distribution and morphology protein 10 (MDM10, YAL010C, P18409); Maintenance of mitochondrial morphology protein 1 (MMM1, YLL006W, P41800); Mitochondrial distribution and morphology protein 34 (MDM34, YGL219C, P53083); Phosphatidate cytidylyltransferase, mitochondrial (TAM41, YGR046W, P53230); Protein UPS1, mitochondrial (UPS1, YLR193C, Q05776); Lysophosphatidic acid:oleoyl-CoA acyltransferase 1 (LOA1, YPR139C, Q06508); Mitochondrial distribution and morphology protein 12 (MDM12, YOL009C, Q92328)

## Metabolites
Coenzyme A; Glycerol 3-phosphate; Pyrophosphate; LPA(16:0/0:0); Cytidine triphosphate; Palmityl-CoA; Dihydroxyacetone phosphate; Cytidine monophosphate; NADPH; NADP; hexadec-2-enoyl-CoA; palmitoyl-CoA; hydron; water; phosphate; PA(16:0/16:1(9Z)); CL(15:1(11Z)/15:1(11Z)/15:1(11Z)/25:0); 1-MLCL(0:0/16:0/16:0/16:0); 2-MLCL(16:0/16:0/16:0/0:0); CDP-DG(15:1(11Z)/15:1(11Z)); CDP-DG(15:1(11Z)/25:0); PA(15:1(11Z)/15:1(11Z)); PGP(15:1(11Z)/15:1(11Z)); PG(15:1(11Z)/15:1(11Z)); Glycerone phosphate

Pathway: Cardiolipin Biosynthesis CL(15:1(11Z)/15:1(11Z)/15:1(11Z)/25:0) (PW011809)